One subsystem of AGORA2 Lactobacillus brevis subsp gravesensis ATCC 27305, a genome-scale metabolic model of Lactobacillus brevis subsp gravesensis ATCC 27305, version 2.01: 5 reactions and 3 genes.
Reactions are grouped by the subsystem they have in other AGORA2 strains.

1. geranylgeranyltranstransferase, EC 2.5.1.81
   2-trans,6-trans,10-trans-geranylgeranyl diphosphate(3-) + Isopentenyl diphosphate → all-trans-Pentaprenyl diphosphate + Diphosphate  (cytoplasm)
   Genes: 525310.3.peg.2671
   MetaNetX MNXR71442

2. trans-pentaprenyltranstransferase, EC 2.5.1.90
   Isopentenyl diphosphate + all-trans-Pentaprenyl diphosphate → all-trans-Hexaprenyl diphosphate + Diphosphate  (cytoplasm)
   Genes: 525310.3.peg.2671
   MetaNetX MNXR74519

3. trans-hexaprenyltranstransferase, EC 2.5.1.30
   all-trans-Hexaprenyl diphosphate + Isopentenyl diphosphate → all-trans-Heptaprenyl diphosphate + Diphosphate  (cytoplasm)
   Genes: 525310.3.peg.2671
   MetaNetX MNXR69238

4. 2-C-methyl-D-erythritol 4-phosphate cytidylyltransferase, EC 2.7.7.60
   2-C-methyl-D-erythritol 4-phosphate + CTP + H+ → 4-(cytidine 5-diphospho)-2-C-methyl-D-erythritol + Diphosphate  (cytoplasm)
   Genes: 525310.3.peg.2483
   MetaNetX MNXR69431

5. 4-(cytidine 5-diphospho)-2-C-methyl-D-erythritol kinase, EC 2.7.1.148
   4-(cytidine 5-diphospho)-2-C-methyl-D-erythritol + ATP → 2-phospho-4-(cytidine 5-diphospho)-2-C-methyl-D-erythritol + ADP + H+  (cytoplasm)
   Genes: 525310.3.peg.2684
   MetaNetX MNXR1102

Genes: 525310.3.peg.2684, 525310.3.peg.2671, 525310.3.peg.2483

Subsystem: Terpenoid backbone biosynthesis